TCA cycle VII (acetate-producers) in Faecalibacterium taiwanense
Subsystem of faecalibacterium_taiwanense (brovolia/bacmodel), a genome-scale metabolic model of Faecalibacterium taiwanense. It holds 22 reactions and 3 genes.

- Citrate ⇌ Isocitrate in the cytosol. citrate hydroxymutase (EC 4.2.1.3), encoded by scaffold2_size492260_434.
- NADP + Isocitrate → CO2 + NADPH + 2-Oxoglutarate in the cytosol. Isocitrate:NADP+ oxidoreductase (decarboxylating) (EC 1.1.1.42), encoded by scaffold4_size319973_2.
- NADP + Isocitrate ⇌ H+ + NADPH + Oxalosuccinate in the cytosol. Isocitrate:NADP+ oxidoreductase (decarboxylating) (EC 1.1.1.42), encoded by scaffold4_size319973_2.
- H+ + Oxalosuccinate → CO2 + 2-Oxoglutarate in the cytosol. oxalosuccinate carboxy-lyase (2-oxoglutarate-forming) (EC 1.1.1.42), encoded by scaffold4_size319973_2.
- NADP + D-threo-Isocitric acid ⇌ H+ + NADPH + Oxalosuccinate in the cytosol. Isocitrate:NADP+ oxidoreductase (EC 1.1.1.42), encoded by scaffold4_size319973_2.
- NADP + D-erythro-Isocitric acid ⇌ H+ + NADPH + Oxalosuccinate in the cytosol. Isocitrate:NADP+ oxidoreductase (EC 1.1.1.42), encoded by scaffold4_size319973_2.
- Isocitrate ⇌ H2O + cis-Aconitate in the cytosol. isocitrate hydro-lyase (cis-aconitate-forming) (EC 4.2.1.3), encoded by scaffold2_size492260_434.
- Citrate ⇌ H2O + cis-Aconitate in the cytosol. citrate hydro-lyase (cis-aconitate-forming) (EC 4.2.1.3), encoded by scaffold2_size492260_434.
- D-threo-Isocitric acid ⇌ H2O + cis-Aconitate in the cytosol. isocitrate hydro-lyase (cis-aconitate-forming) (EC 4.2.1.3), encoded by scaffold2_size492260_434.
- D-erythro-Isocitric acid ⇌ H2O + cis-Aconitate in the cytosol. isocitrate hydro-lyase (cis-aconitate-forming) (EC 4.2.1.3), encoded by scaffold2_size492260_434.
- Citrate ⇌ D-threo-Isocitric acid in the cytosol. citrate hydroxymutase (EC 4.2.1.3), encoded by scaffold2_size492260_434.
- NADP + D-threo-Isocitric acid → CO2 + NADPH + 2-Oxoglutarate in the cytosol. Isocitrate:NADP+ oxidoreductase (decarboxylating) (EC 1.1.1.42), encoded by scaffold4_size319973_2.
- Citrate ⇌ D-erythro-Isocitric acid in the cytosol. citrate hydroxymutase (EC 4.2.1.3), encoded by scaffold2_size492260_434.
- NADP + D-erythro-Isocitric acid → CO2 + NADPH + 2-Oxoglutarate in the cytosol. Isocitrate:NADP+ oxidoreductase (decarboxylating) (EC 1.1.1.42), encoded by scaffold4_size319973_2.
- Fumarate + Menaquinol 8 → Succinate + Menaquinone 8 in the cytosol. fumarate reductase (EC 1.3.5.1), no gene assigned.
- Succinate + Ubiquinone-8 → Fumarate + Ubiquinol-8 in the cytosol. fumarate reductase complex (i.e. FRD, involved in anaerobic respiration, repressed in aerobic respiration) (EC 1.3.5.1), no gene assigned.
- Fumarate + 2-Demethylmenaquinol 8 → Succinate + 2-Demethylmenaquinone 8 in the cytosol. fumarate reductase (EC 1.3.5.1), no gene assigned.
- Succinate + Ubiquinone-6 → Fumarate + Ubiquinol-6 in the cytosol. Succinic dehydrogenase (EC 1.3.5.1), no gene assigned.
- Fumarate + Menaquinol6 → Succinate + Menaquinone6 in the cytosol. fumarate reductase (EC 1.3.5.1), no gene assigned.
- Fumarate [cytosol] + mql7 [extracellular space] ⇌ Succinate [cytosol] + Menaquinone 7 [extracellular space]. succinate dehydrogenase (menaquinol 7:0 proton) (EC 1.3.5.1), no gene assigned.
- Acetyl-CoA + Succinate ⇌ Acetate + Succinyl-CoA in the cytosol. RXN-8807 (EC 2.8.3.18), encoded by scaffold2_size492260_284.
- Fumarate [cytosol] + methymenaquinol 7 [extracellular space] → Succinate [cytosol] + methylmenaquinone 7 [extracellular space]. succinate dehydrogenase (methylmenaquinol 7: 0proton) (EC 1.3.5.1), no gene assigned.